AGORA2 Escherichia coli STEC C165 02: Exchange/demand reaction
Organism: Escherichia coli STEC C165 02
571 reactions and 103 genes.

- ATP + H2O → ADP + H+ + phosphate in the cytosol. Demand for ATP, Cytosolic, no gene assigned.
- → DNA replication in the cytosol. DNA replication, encoded by BD21_RS15925 and BD21_RS19560 and BD21_RS23245 and BD21_RS09770 and unknown gene and (BD21_RS00450 or BD21_RS00955) and unknown gene and BD21_RS05840 and unknown gene and BD21_RS08875 and BD21_RS23850 and BD21_RS23230 and BD21_RS05000 and unknown genes and BD21_RS19490 and BD21_RS24745 and BD21_RS15080 and BD21_RS19745 and BD21_RS03645 and BD21_RS23240 and unknown genes.
- → Protein biosynthesis in the cytosol. Protein biosynthesis, encoded by BD21_RS22825 and BD21_RS20910 and BD21_RS23250 and BD21_RS21000 and BD21_RS21035 and BD21_RS11310 and BD21_RS15880 and BD21_RS21025 and BD21_RS11715 and BD21_RS25005 and BD21_RS20925 and BD21_RS20530 and BD21_RS16945 and BD21_RS21030 and (BD21_RS20935 or BD21_RS04095) and BD21_RS20945 and BD21_RS20965 and BD21_RS20975 and BD21_RS07895 and BD21_RS19740 and BD21_RS20235 and BD21_RS16960 and BD21_RS21080 and BD21_RS20955 and BD21_RS21040 and BD21_RS20950 and BD21_RS22410 and BD21_RS02840 and BD21_RS25010 and BD21_RS05850 and unknown gene and BD21_RS20340 and BD21_RS20980 and BD21_RS02825 and BD21_RS21045 and BD21_RS03570 and BD21_RS16430 and BD21_RS21015 and BD21_RS22415 and BD21_RS01680 and BD21_RS21020 and BD21_RS01980 and BD21_RS20930 and BD21_RS11710 and BD21_RS21085 and BD21_RS20970 and BD21_RS01665 and BD21_RS03665 and BD21_RS08075 and BD21_RS11705 and unknown gene and BD21_RS14345 and BD21_RS25015 and BD21_RS20985 and BD21_RS20990 and unknown gene and BD21_RS22820 and BD21_RS01675 and BD21_RS20875 and BD21_RS21005 and BD21_RS20960 and BD21_RS20535 and unknown gene and BD21_RS05300 and BD21_RS20920 and BD21_RS11720 and BD21_RS17400 and BD21_RS11730 and BD21_RS20995 and BD21_RS12530 and BD21_RS21275 and BD21_RS20335 and BD21_RS08825 and BD21_RS12580 and BD21_RS21010 and (BD21_RS24750 or BD21_RS04100) and (BD21_RS18500 or BD21_RS01300).
- → RNA transcription in the cytosol. RNA transcription, encoded by BD21_RS15560 and unknown gene and BD21_RS23255 and BD21_RS16950 and BD21_RS20255 and unknown gene and BD21_RS16720 and BD21_RS20915 and BD21_RS19750 and BD21_RS19690 and BD21_RS25025 and BD21_RS25020 and unknown gene.
Boundary reactions, cytosol, leaves the system: 4-Hydroxy-benzyl alcohol; 5-deoxyribose; 5-Methylthio-D-ribose; S-Adenosyl-4-methylthio-2-oxobutanoate; glycolaldehyde; Hydroquinone; Sodium; Biotin; 5-Deoxyadenosine; glycine betaine; KDO(2)-lipid IV(A) with laurate; [ThiS protein].
Boundary reactions, cytosol, both ways: 4,5-dihydroxy-2,3-pentanedione; Produced biomass; Peptidoglycan polymer (n-1 subunits); 5,6-Dimethylbenzimidazole; Sulfur; Thiocarboxy-[ThiS protein].
Boundary reactions, extracellular space, both ways: 1,5-Diaminopentane; 1-hydroxy S-ibuprofen; 1-hydroxy S-ibuprofen-glucuronide; 1-OH-midazolam-glucuronide; 1-OH-midazolam; 2-Dehydro-3-deoxy-D-gluconate; 2-Demethylmenaquinone 8; 2-hydroxy-atorvastatin-acid / ortho-hydroxy-atorvastatin acid; 2-hydroxy-atorvastatin-acyl-glucuronide; 2-hydroxy-atorvastatin-lactone / ortho-hydroxy-atorvastatin lactone; 2-hydroxy-atorvastatin-lactone-glucuronide; 2-hydroxy-S-ibuprofen; 2-hydroxy S-ibuprofen-glucuronide; 2-Oxobutanoate; 2-Hydroxycarbamazepine; 2-Hydroxy Carbamazepine Glucuronide; 2-Hydroxymetronidazole; 2-Hydroxymetronidazole Glucuronide; (3,4-dihydroxyphenyl)acetate; L-dopa; 3-hydroxy S-ibuprofen; 3-hydroxy S-ibuprofen-glucuronide; 3-Hydroxyphenylacetate; 3-methoxy-acetaminophen; 3-Hydroxycarbamazepine; 3-Hydroxy Carbamazepine Glucuronide; 3-Hydroxydesloratadine; 3-Hydroxydesloratadine Glucuronide; 3-Hydroxy N-Desethylamiodarone (3-Hydroxy_MDEA) (M8); 3-Hydroxy N-Desethylamiodarone Glucuronide (3-Hydroxy_MDEA_Glc) (M15); 3-Hydroxymorphinan; 3-Hydroxymorphinan O-Glucuronide; 4-Aminobutanoate; 4-Aminobenzoate; 4-Dehydroxytempol; 4-Dehydroxytempol 1-O-Glucuronide; 4-OH-midazolam-glucuronide; 4-Hydroxydiclofenac; 4-Hydroxydiclofenac Glucuronide; 4-Hydroxybenzyl Ketoprofen; 4-Hydroxybenzyl Ketoprofen Glucuronide; 4-Hydroxy Levamisole (M1); 4-Hydroxy Levamisole Glucuronide; 4-Hydroxymethamphetamine; 4-Hydroxymethamphetamine Glucuronide; 4-Hydroxypropanolol; 4-Hydroxypropranolol Glucuronide; 4-Hydroxytriazolam; 4-Hydroxy Triazolam Glucuronide; 4-Hydroxyvoriconazole; 4-Hydroxyvoriconazole Glucuronide; 4-OH-midazolam; 5-Fluorouracil; 5-Methyltetrahydrofolate; 5-Hydroxy-Sulfapyridine; 5-Hydroxy-Sulfapyridine-O-Glucuronide; 5-hydroxy-fluvastatin; 5-hydroxy-fluvastatin-glucuronide; 6-beta-OH-gliclazide; 6-beta-OH-gliclazide-glucuronide; 6-hydroxy-fluvastatin; 6-hydroxy-fluvastatin-glucuronide; 7-Aminoclonazepam; 7-beta-OH-gliclazide; 7-beta-OH-gliclazide-glucuronide; 7-Dehydrochenodeoxycholate; 3alpha,12alpha-Dihydroxy-7-oxo-5beta-cholanate; 7-hydroxy-Efavirenz; 7-hydroxy-Efavirenz Glucuronide; 8,14-Dihydroxyefavirenz; 8,14-Dihydroxyefavirenz Glucuronide; 8-hydroxy-Efavirenz; 8-hydroxy-Efavirenz Glucuronide; chenodeoxycholate; L-cysteate(1-); N-Hydroxylated Phenacetin; N-Hydroxylated Phenacetin Glucuronide; R-6-Hydroxywarfarin; R-6-Hydroxywarfarin Glucuronate; R-7-Hydroxywarfarin; R-7-Hydroxy Warfarin Glucuronate; R-8-Hydroxywarfarin; R-8-Hydroxywarfarin Glucuronate; S-4-Hydroxywarfarin; S-4-Hydroxywarfarin Glucuronate; S-6-Hydroxywarfarin; S-6-Hydroxywarfarin Glucuronate; Acetate; Acetyl 4-Aminobenzoylglycine; Acetyl 4-Aminobenzoylglycine Glucuronide; Acetoacetate; Acetaldehyde; N-acetyl-D-glucosamine; acetaminophen/ paracetamol; Acetaminophen Glucuronide; Acetaminophen glucuronide; Adenosine; Adenosylcobalamin; 2-Oxoglutarate; D-alanine; L-alanine; L-alanyl-L-aspartate; L-alanyl-L-glutamine; L-alanyl-L-glutamate; L-alanylglycine; L-alanyl-L-histidine; L-alanyl-L-leucine; L-alanyl-L-threonine; Allantoin; 4-Hydroxyalprazolam; 4-Hydroxyalprazolam Glucuronide; Alpha-Hydroxyalprazolam; Alpha-Hydroxyalprazolam Glucuronide; Desmethylalfentanil (AM14); Desmethylalfentanil Glucuronide (AM14 Glucuronide); AM1c (cyclosporine); AM1c-glucuronide (cyclosporine); N-(4-Hydroxyphenyl)Propanamide (AM5); N-(4-Hydroxyphenyl)Propanamide Glucuronide (AM5 Glucuronide); Desmethylnoralfentanil (AM6); Desmethylnoralfentanil Glucuronide (AM6 Glucuronide); Amiodarone; Carboxylamiodarone (M12); Carboxylamiodarone Glucuronide (M19); Amiodarone Glucuronide (M16); 4-Aminobenzoylglycine; 4-Aminobenzoylglycine Glucuronide; Oxidation Product Of M3 M6; Amantadine M6 Glucuronide; 7-Amino Nitrozepam; L-arabinose; Arbutin; L-arginine; L-asparagine; arsenite; arsenate; L-aspartate; atorvastatin-acid; atorvastatin-acyl-glucuronide / G2; atorvastatin-ether-glucuronide -G1; atorvastatin-lactone; atorvastatin-lactone-ether-glucuronide / G3; (Bis-(P-Hydroxyphenyl)-Pyridyl-2-Methane; Bis-(P-Hydroxy-Phenyl)-Pyridyl-2-Methane Glucuronide; BILR 355; BILR M10; BILR M12; BILR M14; BILR M15; BILR M16.
Boundary reactions, extracellular space, both ways: BILR M7; Bosentan; Bosentan Glucuronide; Biotin; Butyrate; butanesulfonate; benzoate; Benzoic Acid Glucuronide; calcium(2+); S-carboxy ibuprofen; S-carboxy ibuprofen glucuronide; Cob(I)alamin; Cob(II)alamin; Carbamazepine; Carbamazepine Glucuronide; Cadmium; CD6168; CD6168 Glucuronide; L-cysteinylglycine; Chloramphenicol; Chloramphenicol 3-Glucuronide; Choline; Cholate; Citrate; Chloride; Celecoxib; Carboxycelecoxib; Carboxycelecoxib Glucuronide; Celecoxib Glucuronide; Clopidogrel Carboxylic Acid; Clopidogrel Acyl-Beta-D-Glucuronide; Carbon dioxide; Co2+; L-Carnitine; cerivastatin-M1; cerivastatin-M23; cytosine; crotonobetaine; Cu2+; cerivastatin-M1-glucuronide; cerivastatin-M23-glucuronide; Cyanate; Cytidine; Clonazepam; Deaminated Amiodarone (M5); Deaminated Amiodarone Glucuronide (M14); 2-deoxyadenosine; Diclofenac; Diclofenac Acyl Glucuronide; Deoxycytidine; Di-N-Desethylamiodarone (DDEA); Di-N-Desethylamiodarone Glucuronide Conjugate (DDEA_Glc); Desmethylastemizole; Desmethylastemozole Glucuronide; Gemcitabine; 2,2-Difluorodeoxyuridine; Deoxyguanosine; 5,6-Dihydro-5-fluorouracil; 3-(2,3-Dihydroxyphenyl)propanoate; Digoxin; Digoxin 16-Glucuronide; Deoxyinosine; Deleobuvir; Deleobuvir Glucuronide; Dimethylamine; Dimethyl sulfide; Dimethyl sulfoxide; 5-O-Desmethyl Donepezil; 6-O-Desmethyldonepezil; Donepezil Metabolite M11; Donepezil Metabolite M12; Donepezil Metabolite M13; Donepezil Metabolite M14; Donepezil Metabolite M9; Etravarine Dihydroxylated (M4, M5, M6); Etravarine Dihydroxylated Glucuronide; Dihydroxyvoriconazole; Dihydroxyvoriconazole Glucuronide; Dopamine; 2-deoxy-D-ribose; Deoxyuridine; Dextrorphan; Dextrorphan O-Glucuronide; Efavirenz; Efavirenz Glucuronide; Eltrombopag; Eltrombopag Glucuronide (M2); Eltrombopag M3 (Glucuronide Conjugate); Eltrombopag M4 (Glucuronide Conjugate); Estradiol c; 17beta-estradiol 3-glucosiduronic acid; Estriol c; 16-Glucuronide-estriol; Estrone cytosol; estrone 3-glucosiduronic acid; Ethanolamine; ethanesulfonate; Ethanol; Ezetimibe; Ezetimibe Glucuronide; formaldehyde; 5-Fluorocytosine; Fe2+; Fe3+; Ferrichrome; Folate; Formate; D-Fructose; D-Fructuronate; L-Fucose 1-phosphate; Fumarate; fluvastatin; fluvstatin-glucuronide; des-isopropyl-dihydro-fluvastatin-tetranor; des-isopropyl-dihydro-fluvastatin-tetranor-glucuronide; D-Glucose 6-phosphate; D-Galactose; D-Galactarate; D-Galactonate; galactitol; D-Galacturonate; D-Glucosamine; gamma-butyrobetaine; glucuronide-conjugate of 3-methoxy-acetaminophen; D-glucose; D-gluconate; D-glucarate(2-); D-glucuronate; L-glutamine; Galantamine; Galantamine Glucuronide; L-glutamate; Glycine; Glycyl-L-asparagine; Glycyl-L-aspartate; glycine betaine; Glycerol; Glycerol 3-phosphate; glycolate; Gly-Cys; Glycyl-L-glutamine; Glycyl-L-glutamate; Glycylleucine; Glycyl-L-methionine; Glycylphenylalanine; Glycylproline; Glycyl-L-tyrosine; Gemfibrozil; Gemfibrozil 1-O-Beta-Glucuronide; Gemfibrozil M1 (4-Ring Hydroxylated Metabolite).
Boundary reactions, extracellular space, both ways: Gemfibrozil M2 (Benzyl Alcohol Metabolite); Gemfibrozil M3 (Benzoic Acid Metabolite); M3 Glucuronide; M2 Glucuronide; M1 Glucuronide; Guanosine; glucuronide-thiomethyl-acetaminophen conjugate; proton; Hydrogen; Water; Hexadecanoate (n-C16:0); hexanesulfonate; Hg2+; L-histidine; Hesperetin; Hesperetin 3,7-Diglucuronide; Hesperetin 3-O-Glucuronide (Aglycone Of Hesperidin); Hesperetin 3-O-Sulfate; Hesperetin 3-O-Glucuronide 7-Sulfate; Hesperetin 7-O-Glucuronide (Aglycone Of Hesperidin); Hesperetin 7-O-Sulfate; Hesperetin 7-O-Glucuronide 3-Sulfate; Hypoxanthine; ibuprofen-S; ibuprofen acyl glucuronide; L-Idonate; L-isoleucine; Indomethacin; Indomethacin Glucuronide; indole-3-acetate; Indole; Inosine; Indinavir; Indanyl Glucuronide M1; Isethionic acid; Isosorbide 5-Mononitrate; Isosorbide 5-Mononitrate 2-Beta-D-Glucuronide; potassium; Ketoprofen (2-(3-Benzoylphenyl)Propionic Acid); Ketoprofen Glucuronide; D-lactate; L-lactate; Lactulose; Lactose; L-leucine; Losartan-E3174/ losartan-M6; Losartan; Losartan-N1-glucuronide; Losartan-M4 (glucuronide derivative); Losartan-N2-glucuronide / Losartan-M7; L-lysine; L-malate; Maltose; Maltohexaose; maltotriose; D-Mannose; D-Mannose 6-phosphate; mannotriose (beta-1,4); Midazolam; Midazolam Glucuronide; Midazolam-Glucuronide; Melibiose; methanol; D-Methionine; L-methionine; L-methionyl-L-alanine; L-methionine-R-sulfoxide; L-Methionine Sulfoxide; magnesium; Misonidazole; Misonidazole Glucuronide; Mn2+; D-Mannitol; 3-(n-Morpholino)Propanesulfonic Acid; Menaquinone 7; Menaquinone 8; Morphine; Morphine 3-Glucuronide; Morphine 6-Glucuronide; methanesulfonate; Metronidazole; Metronidazole Beta-D-Glucuronide; Sodium; Nicotinate; Nicotinamide; Nitrosochloramphenicol; Ammonium; NMN; Nitrite; Nitrate; Nisoldipine (M5); Nisoldipine (M5) Glucuronide; Norverapamil; Norverapamil Glucuronide; Nitrazepam, Benzalin, Neozepam; O2; octadecanoate (n-C18:0); O-Desmethylepigalantamine; O-Desmethylepigalantamine Glucuronide; O-Desmethylgalantamine; O-Desmethylgalantamine Glucuronide; Etravarine Monohydroxylated (M1, M2, M3); Etravarine Monohydroxylated Glucuronide (M7); P-Hydroxyphenobarbital; Phenobarbital O-Glucuronide; Ornithine; phenylacetate; Lead; p-Cresol; L-phenylalanine; Protoheme; p-hydroxyphenylpropionic acid; 3-(3-Hydroxyphenyl)Propionate Glucuronide; Phenacetin Glucuronide; hydrogenphosphate; Pimelate; (R)-Pantothenate; Propionate; Diphosphate; Phenylpropanoate; L-proline; Probenecid; Probenecid Acyl Beta-D-Glucuronide; Prontosil; Prontosil Glucuronide; Propranolol; Propranolol Glucuronide; Paroxetine Mi; Paroxetine Mii; Paroxetine Mii Glucuronide; Paroxetine Mi Glucuronide; Putrescine; pitavastatin; pitavastatin-glucuronide; pravastatin; pravastatin glucuronide; Pyridoxamine; Pyridoxal; Pyridoxine; Ubiquinone-8; R406; Lactam N-Glucuronide Of R406; R529; Glucuronide R529; R788 (Fostamatinib); Regorafenib; regorafenib-N-ß-glucuronide; Repaglinide; Repaglinide Acyl-Beta-D-Glucuronide; D-ribose.
Boundary reactions, extracellular space, both ways: Riboflavin; L-Rhamnose; SKF 104557 (N-Despropyl Ropinirole); SKF 104557 Carbamyl Glucuronide; SKF 96990; SKF 96990 Glucuronide; Hydroxy Ropinirole; SKF 89124 Glucuronide; rosuvastatin; rosuvastatin-glucuronide; Salicin; Sb-611855 (Intermediate Of M3); Sb_Y (Intermediate Of M4); D-glucitol; SCH 488128; SCH 57871; SCH 57871 Glucuronide; selenate; selenite; D-serine; L-serine; Nw 1689 (N-Dealkylated Safinamide); Nw 1689 Acyl Glucuronide; Sulfathiazole; Sulfathiazole Glucuronide; Siroheme; simvastatin-acyl-glucuronide; 2-Sulfamoylacetylphenol; 2-Sulfamoylacetylphenol Glucuronide; simvastatin dihydroxy acid form; SN-38; SN38 glucuronide; sulfate; Spermidine; Sulfinpyrazone; Sulfinpyrazone Glucuronide; Sulfinpyrazone Sulfone; Sulfinpyrazone Sulfone Glucuronide; Sitagliptin; Sitagliptin M3 (Ether Glucuronide Conjugate Of A Hydroxylated Derivative); Sitagliptin M4 (N-Carbomyl Glucuronide Conjugate); Succinate; Sucrose; sulfoacetate; D-Tagaturonate; N-(2-Methyl-3-Chlorophenyl)-Anthranilic Acid; Taurine; Troglitazone; Troglitazone Glucuronide; 5,6,7,8-Tetrahydrofolate; Thiamin; L-threonine; thiomethyl-sulphoxide-conjugate-acetaminophen; Thymidine; Tolfenamic Acid; Tolfenamic Acid 1A; Tolfenamic Acid 1B; Tolfenamic Acid 1X; Tolfenamic Acid 2; Tolfenamic Acid 2A; Tolfenamic Acid 3; Tolfenamic Acid 4; N-(2-Hydroxymethyl-3-Chlorophenyl)-Anthranilic Acid; N-(2-Hydroxymethyl-3-Chloro-4-Hydroxyphenyl)-Anthranilic Acid; N-(2-Formyl-3-Chlorophenyl) Anthranilic Acid; N-(2-Methyl-3- Chloro-4-Hydroxyphenyl)-Anthranilic Acid; Tolfenamic Acid M4A; N-(2-Methyl-3-Chloro-5-Hydroxyphenyl)-Anthranilic Acid; Tolfenamic Acid M5A; Tolfenamic Acid M5B; N-(2-Carboxy-3-Chlorophenyl)-Anthranilic Acid; N-(2-Methyl-3-Chloro-4-Metoxyphenyl)-Anthranilic Acid; Telmisartan; Telmisartan Glucuronide; trimethylamine; thiomethyl-conjugate-acetaminophen; Trimethylamine N-oxide; Tolcapone; Tolcapone N-Acetyl Amino Metabolite; Tolcapone N-Acetyl Amino Glucuronide; Tolcapone Amine Derivative; Tolcapone Amine Glucuronide; Tolcapone 3-Beta-D-Glucuronide; Tempol 1-O-Glucuronide And 4-O-Glucoside; Tempol 4-O-Glucoside; Tempol 4-O-Glucuronide; Tempol Hydroxylamine; Trehalose; L-tryptophan; thiomethyl-sulphoxide-acetaminophen-glucuronide; thiosulfate(2-); tetradecanoate (n-C14:0); L-tyrosine; uracil; Uridine; L-valine; Xanthine; aldehydo-D-xylose; Zinc.